AGORA2 Staphylococcus aureus M1563: Pentose and glucuronate interconversions
Organism: Staphylococcus aureus M1563
3 reactions and 3 genes.

1. L-arabinitol:NADP oxidoreductase, EC 1.1.1.21
   L-arabinitol + NADP+ <=> L-arabinose + H+ + NADPH  (cytosol)
   Genes: UEO_RS08355 or UEO_RS13345

2. L-ribulose-5-phosphate 3-epimerase, EC 5.1.3.22, 5.-.-.-
   L-Ribulose 5-phosphate <=> L-Xylulose 5-phosphate  (cytosol)
   Genes: 1158504.3.1308_38.peg

3. UDPglucoseNAD+ oxidoreductase, EC 1.1.1.22
   H2O + 2 NAD+ + UDPglucose <=> 3 H+ + 2 NADH + UDP-D-glucuronate  (cytosol)

Genes: UEO_RS08355, UEO_RS13345, 1158504.3.1308_38.peg